KBase model GCF_000304215.1: Riboflavin metabolism
Organism: Bifidobacterium asteroides PRL2011
9 reactions and 1 gene.
The model file names no subsystems; reactions are grouped by the subsystem or pathway that their identifiers have in BiGG, VMH, KEGG or MetaCyc, so a group may be only a fragment of its pathway.

- D-Ribulose5-phosphate -> Formate + H+ + 3-4-dihydroxy-2-butanone4-phosphate in the cytosol. D-ribulose 5-phosphate formate-lyase (L-3,4-dihydroxybutan-2-one 4-phosphate-forming) (EC 4.1.99.12), no gene assigned. KEGG R07281.
- 4--1-D-Ribitylamino-5-aminouracil + 3-4-dihydroxy-2-butanone4-phosphate -> 2 H2O + Phosphate + H+ + 6-7-Dimethyl-8--1-D-ribityllumazine in the cytosol. 5-amino-6-(D-ribitylamino)uracil butanedionetransferase (EC 2.5.1.78), no gene assigned. KEGG R04457.
- H+ + 2 6-7-Dimethyl-8--1-D-ribityllumazine -> Riboflavin + 4--1-D-Ribitylamino-5-aminouracil in the cytosol. 6,7-Dimethyl-8-(1-D-ribityl)lumazine:6,7-dimethyl-8-(1-D-ribityl)lumazine 2,3-butanediyltransferase (EC 2.5.1.9), no gene assigned. KEGG R00066.
- ATP + Riboflavin <-> ADP + FMN + H+ in the cytosol. ATP:riboflavin 5'-phosphotransferase (EC 2.7.1.26), encoded by BAST_RS06690. KEGG R00549.
- ATP + FMN -> PPi + FAD in the cytosol. ATP:FMN adenylyltransferase (EC 2.7.7.2), encoded by BAST_RS06690. KEGG R00161.
- 3 H2O + GTP -> PPi + Formate + 3 H+ + 2,5-Diamino-6-(5'-phosphoribosylamino)-4-pyrimidineone in the cytosol. GTP 7,8-8,9-dihydrolase (diphosphate-forming) (EC 3.5.4.25), no gene assigned. KEGG R00425.
- H2O + H+ + 2,5-Diamino-6-(5'-phosphoribosylamino)-4-pyrimidineone -> NH3 + 5-Amino-6--5-phosphoribosylaminouracil in the cytosol. 2,5-Diamino-6-hydroxy-4-(5-phosphoribosylamino)-pyrimidine 2-aminohydrolase (EC 3.5.4.26), no gene assigned. KEGG R03459.
- NADPH + H+ + 5-Amino-6--5-phosphoribosylaminouracil -> NADP + 5-Amino-6--5-phosphoribitylaminouracil in the cytosol. 5-amino-6-(5-phosphoribitylamino)uracil:NADP+ 1'-oxidoreductase (EC 1.1.1.193), no gene assigned. KEGG R03458.
- H2O + 5-Amino-6--5-phosphoribitylaminouracil -> Phosphate + 4--1-D-Ribitylamino-5-aminouracil in the cytosol. pyrimidine phosphatase (EC 3.1.3.-, 3.1.3.104), no gene assigned. KEGG R07280.